Benzoate degradation in Escherichia coli 2861200
Subsystem of AGORA2 Escherichia coli 2861200, a genome-scale metabolic model of Escherichia coli 2861200, version 2.01. It holds 3 reactions and 2 genes.

1. 3-oxoadipyl-CoA thiolase (3OXCOAT), EC 2.3.1.174
   CoA + 3-Oxoadipyl-CoA → Acetyl-CoA + Succinyl-CoA  (cytosol)

2. 1,2-dihydrodihydroxybenzoate dehydrogenase (BZDIOLDH), EC 1.3.1.25
   cis-1,2-dihydroxycyclohexa-3,5-diene-1-carboxylate + NAD+ → Catechol + CO2 + H+ + NADH  (cytosol)
   Genes: WP_000347657.1

3. benzoylformate carboxy-lyase (BZLFCL)
   Benzoylformate + H+ ⇌ Benzaldehyde + CO2  (cytosol)
   Genes: EC2861200_RS11090